One subsystem of Lactobacillus aviarius strain UMNLAv3 (Tjmoutinho/Lactobacillus), a genome-scale metabolic model of Ligilactobacillus aviarius: 3 reactions and 2 genes.
The model file names no subsystems; reactions are grouped by the subsystem or pathway that their identifiers have in BiGG, VMH, KEGG or MetaCyc, so a group may be only a fragment of its pathway.

- Tetrahydrofolate + S-Aminomethyldihydrolipoylprotein → NH3 + 5-10-Methylenetetrahydrofolate + Dihydrolipolprotein in the cytosol. S-aminomethyldihydrolipoylprotein:(6S)-tetrahydrofolate aminomethyltransferase (ammonia-forming) (EC 2.1.2.10), encoded by 1606__SBML_DOT6SBML_DOT__peg_._967.
- D-Serine → NH3 + Pyruvate in the cytosol. D-serine ammonia-lyase (EC 4.3.1.18), encoded by 1606__SBML_DOT6SBML_DOT__peg_._122.
- Glycine + Acetaldehyde → L-Threonine in the cytosol. L-threonine acetaldehyde-lyase (glycine-forming) (EC 4.1.2.5), no gene assigned.

Genes: 1606__SBML_DOT6SBML_DOT__peg_._967, 1606__SBML_DOT6SBML_DOT__peg_._122

Subsystem: Glycine, serine and threonine metabolism